L_lactis_3A (DriesClose/Validation-PaRMMoSaHN): stellatic acid biosynthesis
Organism: an organism or community that the file does not name
3 reactions and 1 gene.

- Isopentenyldiphosphate + DMAPP ⇌ PPi + H+ + Geranyldiphosphate in the cytosol. Dimethylallyl-diphosphate:isopentenyl-diphosphate (EC 2.5.1.1), encoded by EABAIN_04610. KEGG R01658; MetaNetX MNXR97512.
- Isopentenyldiphosphate + Geranyldiphosphate → PPi + H+ + Farnesyldiphosphate in the cytosol. Geranyl-diphosphate:isopentenyl-diphosphate geranyltrans-transferase (EC 2.5.1.10), encoded by EABAIN_04610. KEGG R02003; MetaNetX MNXR99634.
- Isopentenyldiphosphate + Farnesyldiphosphate → PPi + H+ + Geranylgeranyl diphosphate in the cytosol. trans,trans-Farnesyl-diphosphate:isopentenyl-diphosphate farnesyltranstransferase (EC 2.5.1.29), encoded by EABAIN_04610. KEGG R02061; MetaNetX MNXR99650.